MD3 (SystemsBioinformatics/pub-data): Phenylalanine tyrosine and tryptophan biosynthesis
Organism: Pseudomonas putida KT2440
3 reactions and 2 genes.

reaction | equation | compartment | EC | gene rule | PMID
34DHOXPEGOX: 3,4-Dihydroxyphenylethyleneglycol NAD+ oxidoreductase | 3,4-Dihydroxymandelaldehyde + H+ + NADH <-> 3,4-Dihydroxyphenylethyleneglycol + NAD+ | cytosol | 1.1.1.1 | PP_1616 | -
AMID2: Amidase | H2O + 2 Phenylacetamide -> Ammonium + Phenylacetic acid | cytosol | 3.5.1.4 | PP_0613 | -
AMID3: Amidase | H2O + Indole 3 acetamide -> Indole 3 acetate + Ammonium | cytosol | 3.5.1.4 | PP_0613 | -

Genes: PP_1616, PP_0613